One subsystem of C_beijerinckii_791 (DriesClose/Validation-PaRMMoSaHN), a genome-scale metabolic model of an organism or community that the file does not name: 6 reactions and 12 genes.

1. carbonate hydro-lyase (carbon-dioxide-forming), EC 4.2.1.1
   H+ + H2CO3 <=> H2O + CO2  (cytosol)
   Genes: HFBJIN_15515 and HFBJIN_15540 and HFBJIN_15545
   KEGG R00132, R10092; MetaNetX MNXR100482

2. 3-Hydroxypropionyl-CoA hydro-lyase, EC 4.2.1.116
   3-Hydroxypropanoyl-CoA <=> H2O + Acrylyl-CoA  (cytosol)
   Genes: HFBJIN_01720 or HFBJIN_10555 or HFBJIN_23100
   KEGG R03045; MetaNetX MNXR100691

3. Acetyl-CoA carbon-dioxide ligase, EC 2.1.3.15
   Acetyl-CoA + carboxybiotin => Malonyl-CoA + BIOT  (cytosol)
   Genes: HFBJIN_05850 and HFBJIN_05855

4. 3-hydroxypropionate:NADP+ oxidoreductase, EC 1.1.1.298
   H+ + NADPH + 3-Oxopropanoate => NADP + Hydracrylic acid  (cytosol)
   Genes: HFBJIN_22385

5. biotin-carboxyl-carrier-protein:carbon-dioxide ligase (ADP-forming), EC 6.3.4.14
   ATP + H2CO3 + Holo-[carboxylase] => Phosphate + H+ + ADP + Carboxybiotin-carboxyl-carrier protein  (cytosol)
   Genes: HFBJIN_05845 or HFBJIN_14235 or HFBJIN_25400
   KEGG R04385; MetaNetX MNXR96330

6. Acetyl-CoA:carbon-dioxide ligase (ADP-forming), EC 2.1.3.15
   Acetyl-CoA + Carboxybiotin-carboxyl-carrier protein => Malonyl-CoA + Holo-[carboxylase]  (cytosol)
   Genes: HFBJIN_05850 and HFBJIN_05855
   KEGG R04386; MetaNetX MNXR95220

Subsystem: 3-hydroxypropanoate cycle